Pathway: Arginine and proline metabolism - Enterococcus faecium T110
KEGG pathway eft00330
Organism: Enterococcus faecium T110 (Prokaryotes > Bacteria > Bacilli > Enterococcus)
The steps and any description are KEGG's general ones. This genome's genes are matched to them by orthology.
Class: Metabolism > Amino acid metabolism

Proline biosynthesis, glutamate => proline (module M00015, complete in this genome)
Step 1: L-Glutamate => L-Glutamyl 5-phosphate. ATP + L-Glutamate <=> ADP + L-Glutamyl 5-phosphate (R00239, EC 2.7.2.11). Catalysed by glutamate 5-kinase: M395_12490.
Step 2: L-Glutamyl 5-phosphate => L-Glutamate 5-semialdehyde. L-Glutamate 5-semialdehyde + Orthophosphate + NADP+ <=> L-Glutamyl 5-phosphate + NADPH + H+ (R03313, EC 1.2.1.41). Catalysed by glutamate-5-semialdehyde dehydrogenase: proA (M395_12495).
Step 3: L-Glutamate 5-semialdehyde <=> (S)-1-Pyrroline-5-carboxylate. L-Glutamate 5-semialdehyde <=> (S)-1-Pyrroline-5-carboxylate + H2O (R03314). Non-enzymatic.
Step 4: (S)-1-Pyrroline-5-carboxylate <=> L-Proline. L-Proline + NADP+ <=> (S)-1-Pyrroline-5-carboxylate + NADPH + H+ (R01251, EC 1.5.1.2). Catalysed by pyrroline-5-carboxylate reductase: M395_12385.

Further reactions
(S)-1-Pyrroline-5-carboxylate <=> L-Proline. L-Proline + NAD+ <=> (S)-1-Pyrroline-5-carboxylate + NADH + H+ (R01248, EC 1.5.1.2). Catalysed by pyrroline-5-carboxylate reductase: M395_12385.
4-Guanidinobutanamide => 4-Guanidinobutanoate. 4-Guanidinobutanamide + H2O <=> 4-Guanidinobutanoate + Ammonia (R03180, EC 3.5.1.4). Catalysed by amidase: M395_08600.
N-Methylhydantoin <=> N-Carbamoylsarcosine. ATP + N-Methylhydantoin + 2 H2O <=> ADP + Orthophosphate + N-Carbamoylsarcosine (R03187, EC 3.5.2.14). Catalysed by N-methylhydantoinase A: M395_01275.
L-1-Pyrroline-3-hydroxy-5-carboxylate => Hydroxyproline. Hydroxyproline + NAD+ <=> L-1-Pyrroline-3-hydroxy-5-carboxylate + NADH + H+ (R03291, EC 1.5.1.2). Catalysed by pyrroline-5-carboxylate reductase: M395_12385.
L-1-Pyrroline-3-hydroxy-5-carboxylate => Hydroxyproline. Hydroxyproline + NADP+ <=> L-1-Pyrroline-3-hydroxy-5-carboxylate + NADPH + H+ (R03293, EC 1.5.1.2). Catalysed by pyrroline-5-carboxylate reductase: M395_12385.

Modules complete in this genome
Proline biosynthesis, glutamate => proline (M00015)
